L-aspartate degradation II (aerobic) in an organism or community that the file does not name
Subsystem of GCA_036503815.1 (dienerlab/2026_strain_course), a genome-scale metabolic model of an organism or community that the file does not name. It holds 4 reactions and 5 genes.

1. L-Glutamate:ammonia ligase (ADP-forming) (rxn00187_c0), EC 6.3.1.2
   NH3 + ATP + L-Glutamate => Phosphate + H+ + ADP + L-Glutamine  (cytosol)
   Genes: AP027764_1_4393
   KEGG R00253; MetaNetX MNXR100024

2. L-Aspartate ammonia-lyase (rxn00347_c0), EC 4.3.1.1
   L-Aspartate => NH3 + Fumarate  (cytosol)
   Genes: AP027764_1_1779 or AP027764_1_2110 or AP027764_1_2264 or AP027764_1_4128
   KEGG R00490; MetaNetX MNXR96099

3. glutamine synthetase, putative (rxn31278_c0), EC 6.3.1.2
   NH3 + ATP + Undecaprenyl-diphospho-N-acetylmuramoyl-(N-acetylglucosamine)-L-alanyl-D-glutamyl-L-lysyl-D-alanyl-D-alanine => Phosphate + H+ + ADP + Undecaprenyl-diphospho-N-acetylmuramoyl-(N-acetylglucosamine)-L-alanyl-D-glutaminyl-L-lysyl-D-alanyl-D-alanine  (cytosol)
   Genes: AP027764_1_4393

4. glutamine synthetase, putative (rxn31279_c0), EC 6.3.1.2
   NH3 + ATP + Undecaprenyl-diphospho-N-acetylmuramoyl--N-acetylglucosamine-L-ala-D-glu-meso-2-6-diaminopimeloyl-D-ala-D-ala => Phosphate + H+ + ADP + Undecaprenyl-diphospho-N-acetylmuramoyl-(N-acetylglucosamine)-L-alanyl-D-glutaminyl-meso-2,6-diaminopimeloyl-D-alanyl-D-alanine  (cytosol)
   Genes: AP027764_1_4393